Pathway: beta-Alanine metabolism - Cupriavidus sp. KK10
KEGG pathway cuk00410
Organism: Cupriavidus sp. KK10 (Prokaryotes > Bacteria > Betaproteobacteria > Cupriavidus)
Derived from the reference map by orthology, which does not show that the pathway is active here.
Class: Metabolism > Metabolism of other amino acids

[Reactions]
* Propanoyl-CoA <=> Propenoyl-CoA. Electron-transferring flavoprotein + Propanoyl-CoA <=> Reduced electron-transferring flavoprotein + Propenoyl-CoA (R04432, EC 1.3.8.1). Catalysed by butyryl-CoA dehydrogenase: KB879_00745.
* Propenoyl-CoA <=> 3-Hydroxypropionyl-CoA. 3-Hydroxypropionyl-CoA <=> Propenoyl-CoA + H2O (R03045, EC 4.2.1.17). Catalysed by enoyl-CoA hydratase: KB879_28845, KB879_37310.
* 3-Oxopropanoate => Acetyl-CoA. 3-Oxopropanoate + CoA + NAD+ <=> Acetyl-CoA + CO2 + NADH + H+ (R00705, EC 1.2.1.18, 1.2.1.27). Catalysed by malonate-semialdehyde dehydrogenase (acetylating) / methylmalonate-semialdehyde dehydrogenase: KB879_01420, KB879_10740, KB879_30680.
* 3-Oxopropanoate => Acetyl-CoA. 3-Oxopropanoate + CoA + NADP+ <=> Acetyl-CoA + CO2 + NADPH + H+ (R00706, EC 1.2.1.18). Catalysed by malonate-semialdehyde dehydrogenase (acetylating) / methylmalonate-semialdehyde dehydrogenase: KB879_01420, KB879_10740, KB879_30680.
* 3-Oxopropanoate <=> beta-Alanine. L-Alanine + 3-Oxopropanoate <=> Pyruvate + beta-Alanine (R00907, EC 2.6.1.18). Catalysed by beta-alanine--pyruvate transaminase: KB879_01415.
* beta-Alanine <=> 3-Oxopropanoate. beta-Alanine + 2-Oxoglutarate <=> 3-Oxopropanoate + L-Glutamate (R00908, EC 2.6.1.19). Catalysed by 4-aminobutyrate aminotransferase: KB879_09695.
* beta-Alanine => Pantothenate. ATP + (R)-Pantoate + beta-Alanine <=> AMP + Diphosphate + Pantothenate (R02473, EC 6.3.2.1). Catalysed by pantoate--beta-alanine ligase: panC (KB879_26995).
* L-Aspartate => beta-Alanine. L-Aspartate <=> beta-Alanine + CO2 (R00489, EC 4.1.1.11, 4.1.1.15). Catalysed by aspartate 1-decarboxylase: KB879_28065; glutamate decarboxylase: panP (KB879_21400).
* Malonyl-CoA => Acetyl-CoA. Malonyl-CoA <=> Acetyl-CoA + CO2 (R00233, EC 4.1.1.9). Catalysed by malonyl-CoA decarboxylase: KB879_27110.
* 5,6-Dihydrouracil <=> 3-Ureidopropionate. 5,6-Dihydrouracil + H2O <=> 3-Ureidopropionate (R02269, EC 3.5.2.2). Catalysed by dihydropyrimidinase: hydA (KB879_00255), hydA (KB879_27790).
* 3-Ureidopropionate <=> beta-Alanine. 3-Ureidopropionate + H2O <=> beta-Alanine + CO2 + Ammonia (R00905, EC 3.5.1.6). Catalysed by beta-ureidopropionase / N-carbamoyl-L-amino-acid hydrolase: KB879_19610, KB879_07635, KB879_15225, KB879_15500, KB879_35930, KB879_34070.
* 3-Aminopropanal => beta-Alanine. 3-Aminopropanal + NAD+ + H2O <=> beta-Alanine + NADH + H+ (R00904, EC 1.2.1.3). Catalysed by aldehyde dehydrogenase (NAD+): KB879_21885, KB879_03980, KB879_35265, KB879_32280, KB879_32360.
* Spermidine => 1,3-Diaminopropane + 4-Aminobutyraldehyde. Spermidine + Oxygen + H2O <=> 1,3-Diaminopropane + 4-Aminobutyraldehyde + Hydrogen peroxide (R01914, EC 1.5.99.6). Catalysed by spermidine dehydrogenase: KB879_08175.
* 4-Aminobutyraldehyde => 4-Aminobutanoate. 4-Aminobutyraldehyde + NAD+ + H2O <=> 4-Aminobutanoate + NADH + H+ (R02549, EC 1.2.1.3). Catalysed by aldehyde dehydrogenase (NAD+): KB879_21885, KB879_03980, KB879_35265, KB879_32280, KB879_32360.
